Model Exported from COBRA Toolbox (emilpaulitz/PCM): MetaCyc:D-galactose degradation I (Leloir pathway)
Organism: an organism or community that the file does not name
10 reactions and 2 genes.

1. Phosphoglucomutase, EC 5.4.2.2
   beta-D-glucose 6-phosphate + 0.0395638 prot_G01504 → Glucose 1-phosphate  (chloroplast)
   Genes: ATSus_1_5G50630

2. Phosphoglucomutase (reversible), EC 5.4.2.2
   Glucose 1-phosphate + 0.11664 prot_G01504 → beta-D-glucose 6-phosphate  (chloroplast)
   Genes: ATSus_1_5G50630

3. UDP-glucose:alpha-D-galactose-1-phosphate uridylyltransferase (reversible), EC 2.7.7.12
   UDP-alpha-D-galactose + 2 H+, proton + Glucose 1-phosphate + 0.447505 prot_standard → UDP-Glucose + alpha-D-Galactose 1-phosphate  (chloroplast)
   Note: Evidence and GPR from Uniprot or BRENDA

4. UDP-glucose:alpha-D-galactose-1-phosphate uridylyltransferase, EC 2.7.7.12
   UDP-Glucose + alpha-D-Galactose 1-phosphate + 0.447505 prot_standard → UDP-alpha-D-galactose + 2 H+, proton + Glucose 1-phosphate  (chloroplast)
   Note: Evidence and GPR from Uniprot or BRENDA

5. UDPG epimerase (reversible), EC 5.1.3.2
   UDP-alpha-D-galactose + 0.189036 prot_G00463 → UDP-Glucose  (chloroplast)
   Genes: ATSus_1_2G37990

6. UDPG epimerase, EC 5.1.3.2
   UDP-Glucose + 0.189036 prot_G00463 → UDP-alpha-D-galactose  (chloroplast)
   Genes: ATSus_1_2G37990

7. ATP:alpha-D-galactose 1-phosphotransferase, EC 2.7.1.6
   Adenosine 5-triphosphate + H+, proton + alpha-D-Galactose + 0.447505 prot_standard → Adenosine 5-diphosphate + alpha-D-Galactose 1-phosphate  (chloroplast)
   Note: Evidence and GPR from Uniprot or BRENDA

8. ATP:alpha-D-galactose 1-phosphotransferase (reversible), EC 2.7.1.6
   Adenosine 5-diphosphate + alpha-D-Galactose 1-phosphate + 0.447505 prot_standard → Adenosine 5-triphosphate + H+, proton + alpha-D-Galactose  (chloroplast)
   Note: Evidence and GPR from Uniprot or BRENDA

9. alpha-D-glucose 1,6-phosphomutase, EC 5.4.2.2
   2 H+, proton + Glucose 1-phosphate + 0.11664 prot_G01504 → D-Glucose 6-phosphate  (chloroplast)
   Genes: ATSus_1_5G50630

10. alpha-D-glucose 1,6-phosphomutase (reversible), EC 5.4.2.2
   D-Glucose 6-phosphate + 0.0395638 prot_G01504 → 2 H+, proton + Glucose 1-phosphate  (chloroplast)
   Genes: ATSus_1_5G50630